Vitis_vinifera_SEED_model (dengxiao01/model_contorl): genome-scale metabolic model of Vitis vinifera
File Vvinifera-Genoscope.12X.sbml in the GitHub repository dengxiao01/model_contorl.

The model has 1121 reactions, 1179 metabolites and 720 genes. Metabolites by compartment: stroma_0 349, cytosol_0 331, mitochondria_0 185, peroxisome_0 118, endoplasmic_Reticulum_0 62, nucleus_0 54, extracellular_0 30, vacuole_0 24, Golgi_0 13, cell_Wall_0 12, mitochondria_IMMem_0 1.
The model file names no subsystems; reactions are grouped by the subsystem or pathway that their identifiers have in BiGG, VMH, KEGG or MetaCyc, so a group may be only a fragment of its pathway.

Subsystems (reactions, genes):
- Transport: 248, 35
- Reactions with no subsystem: 59, 33
- Pyrimidine metabolism: 59, 26
- Purine metabolism: 46, 30
- Glycolysis / Gluconeogenesis: 45, 104
- Phenylpropanoid biosynthesis: 32, 29
- Cysteine and methionine metabolism: 25, 36
- Arginine and proline metabolism: 25, 14
- Fatty acid biosynthesis: 25, 20
- Glycine, serine and threonine metabolism: 24, 27
- Terpenoid backbone biosynthesis: 24, 15
- Nicotinate and nicotinamide metabolism: 22, 13
- Alanine, aspartate and glutamate metabolism: 21, 25
- Ubiquinone and other terpenoid-quinone biosynthesis: 21, 18
- Phenylalanine, tyrosine and tryptophan biosynthesis: 18, 25
- Exchange and demand reactions: 18, 0
- Pentose phosphate pathway: 17, 18
- Citrate cycle (TCA cycle): 16, 22
- Glyoxylate and dicarboxylate metabolism: 15, 17
- Riboflavin metabolism: 15, 10
- Vitamin B6 metabolism: 14, 3
- One carbon pool by folate: 14, 16
- Folate biosynthesis: 14, 5
- superpathway of fatty acid biosynthesis II (plant): 12, 11
- Thiamine metabolism: 11, 10
- Starch and sucrose metabolism: 10, 29
- Histidine metabolism: 10, 8
- Pantothenate and CoA biosynthesis: 9, 7
- long-chain fatty acid activation: 9, 7
- Valine, leucine and isoleucine degradation: 9, 2
- Valine, leucine and isoleucine biosynthesis: 8, 7
- Carbon fixation in photosynthetic organisms: 7, 9
- Glutathione metabolism: 7, 4
- Phenylalanine metabolism: 7, 25
- Pyruvate metabolism: 6, 8
- suberin monomers biosynthesis: 6, 2
- C4 photosynthetic carbon assimilation cycle, NADP-ME type: 6, 0
- Cutin, suberine and wax biosynthesis: 6, 1
- fatty acid elongation -- saturated: 6, 4
- (aminomethyl)phosphonate degradation: 5, 9
- Lysine biosynthesis: 5, 9
- oleate biosynthesis I (plants): 5, 15
- oxygenic photosynthesis: 5, 18
- superpathway of acetyl-CoA biosynthesis: 5, 6
- Pentose and glucuronate interconversions: 4, 7
- Sulfur metabolism: 4, 3
- Flavonoid biosynthesis: 4, 13
- C4 photosynthetic carbon assimilation cycle, NAD-ME type: 4, 0
- 2-oxoisovalerate decarboxylation to isobutanoyl-CoA: 4, 4
- ubiquinol-9 biosynthesis (prokaryotic): 4, 1
- superpathway of branched chain amino acid biosynthesis: 4, 2
- NAD/NADH phosphorylation and dephosphorylation: 3, 2
- Nitrogen metabolism: 3, 2
- Cyanoamino acid metabolism: 3, 10
- Biotin metabolism: 3, 2
- ophiobolin F biosynthesis: 3, 2
- octane oxidation: 3, 7
- fatty acid salvage: 3, 7
- heterolactic fermentation: 3, 1
- phytyl diphosphate biosynthesis: 3, 1
- cis-vaccenate biosynthesis: 3, 6
- 2-oxoglutarate decarboxylation to succinyl-CoA: 3, 4
- L-methionine biosynthesis I: 3, 2
- ubiquinol-9 biosynthesis (eukaryotic): 3, 1
- chlorophyll a biosynthesis II: 3, 1
- monolignol glucosides biosynthesis: 3, 0
- gamma-linolenate biosynthesis II (animals): 3, 7
- molybdenum cofactor biosynthesis: 3, 3
- thioredoxin pathway: 3, 2
- C4 photosynthetic carbon assimilation cycle, PEPCK type: 3, 0
- itaconate biosynthesis I: 3, 0
- Fatty Acid Degradation: 2, 4
- Glycerophospholipid metabolism: 2, 3
- Amino sugar and nucleotide sugar metabolism: 2, 5
- Galactose metabolism: 2, 6
- Ascorbate and aldarate metabolism: 2, 2
- Fructose and mannose metabolism: 2, 3
- biotin biosynthesis I: 2, 5
- superpathway of purine nucleotides de novo biosynthesis II: 2, 3
- pyrimidine deoxyribonucleotides de novo biosynthesis III: 2, 3
- L-methionine biosynthesis II (plants): 2, 1
- superpathway of ammonia assimilation (plants): 2, 1
- pyridoxal 5'-phosphate biosynthesis II: 2, 1
- phylloquinol biosynthesis: 2, 1
- cutin biosynthesis: 2, 1
- thiazole biosynthesis III (eukaryotes): 2, 1
- assimilatory sulfate reduction II: 2, 1
- ribose phosphorylation: 2, 0
- sucrose degradation II (sucrose synthase): 2, 5
- pyruvate fermentation to ethanol II: 1, 3
- superpathway of chorismate metabolism: 1, 0
- S-methyl-L-methionine cycle: 1, 1
- Fatty acid elongation: 1, 1
- N-glucosylnicotinate metabolism: 1, 0
- Synthesis and degradation of ketone bodies: 1, 2
- Tyrosine metabolism: 1, 2
- L-lysine biosynthesis I: 1, 1
- beta-Alanine metabolism: 1, 1
- ATP biosynthesis: 1, 5
- superpathway of histidine, purine, and pyrimidine biosynthesis: 1, 1
- sporopollenin precursors biosynthesis: 1, 1
- Biosynthesis of unsaturated fatty acids: 1, 1
- glycerol-3-phosphate to cytochrome bo oxidase electron transfer: 1, 1
- L-methionine salvage from L-homocysteine: 1, 3
- aerobic respiration I (cytochrome c): 1, 3
- superpathway of cytosolic glycolysis (plants), pyruvate dehydrogenase and TCA cycle: 1, 4
- nitrate reduction II (assimilatory): 1, 1
- mannitol degradation II: 1, 3
- mixed acid fermentation: 1, 3
- plastoquinol-9 biosynthesis I: 1, 2
- UDP-beta-L-arabinose biosynthesis II (from beta-L-arabinose): 1, 2
- luteolin biosynthesis: 1, 0
- pyridine nucleotide cycling (plants): 1, 1
- methylerythritol phosphate pathway II: 1, 1
- 5'-deoxyadenosine degradation I: 1, 0

Biomass reaction Plant Leaf Core auto biomass: 30 H2O [cytosol_0] + 30.027 ATP [cytosol_0] + 0.0003 NAD [cytosol_0] + 0.00015 NADH [cytosol_0] + 0.0001 NADPH [cytosol_0] + 0.00013 NADP [cytosol_0] + 0.000136 CoA [cytosol_0] + 0.0001 FAD [cytosol_0] + 0.0001 Pyridoxal phosphate [cytosol_0] + 0.000543 S-Adenosyl-L-methionine [cytosol_0] + 0.13 L-Glutamate [cytosol_0] + 0.0757 Oxaloacetate [cytosol_0] + 0.15 Glycine [cytosol_0] + 0.161 L-Alanine [cytosol_0] + 0.026 GTP [cytosol_0] + 0.096 L-Lysine [cytosol_0] + 0.098 L-Aspartate [cytosol_0] + 0.0001 FMN [cytosol_0] + 0.11 L-Arginine [cytosol_0] + 0.026 CTP [cytosol_0] + 0.071 L-Glutamine [cytosol_0] + 0.1 L-Serine [cytosol_0] + 0.0001 TPP [cytosol_0] + 0.049 L-Methionine [cytosol_0] + 0.027 UTP [cytosol_0] + 0.024 L-Tryptophan [cytosol_0] + 0.074 L-Phenylalanine [cytosol_0] + 0.049 L-Tyrosine [cytosol_0] + 0.13 Glycerol-3-phosphate [cytosol_0] + 0.029 L-Cysteine [cytosol_0] + 0.0001 Tetrahydrofolate [cytosol_0] + 0.21 Cl- [cytosol_0] + 0.0001 BIOT [cytosol_0] + 0.172 L-Leucine [cytosol_0] + 0.03 dATP [cytosol_0] + 0.038 L-Histidine [cytosol_0] + 0.0001 5-10-Methylenetetrahydrofolate [cytosol_0] + 0.096 L-Proline [cytosol_0] + 0.037 L-Malate [cytosol_0] + 0.056 L-Asparagine [cytosol_0] + 0.013 Citrate [cytosol_0] + 0.127 L-Valine [cytosol_0] + 0.039 L-Lactate [cytosol_0] + 0.096 L-Threonine [cytosol_0] + 0.766 UDP-xylose [cytosol_0] + 0.0001 10-Formyltetrahydrofolate [cytosol_0] + 0.307 K+ [cytosol_0] + 0.329 Palmitate [cytosol_0] + 0.026 dGTP [cytosol_0] + 0.083 L-Isoleucine [cytosol_0] + 0.086 cis-Aconitate [cytosol_0] + 0.0001 5-Methyltetrahydrofolate [cytosol_0] + 0.0001 5-10-Methenyltetrahydrofolate [cytosol_0] + 0.026 dCTP [cytosol_0] + 0.03 TTP [cytosol_0] + 0.015 Oleate [cytosol_0] + 0.55 4-Coumarate [cytosol_0] + 0.001 Phosphopantetheine [cytosol_0] + 0.076 Ferulate [cytosol_0] + 0.011 ocdca [cytosol_0] + 0.0001 5-Formyltetrahydrofolate [cytosol_0] + 0.000975 Phytonadiol [stroma_0] + 0.0377 beta-D-Ribofuranose [cytosol_0] + 0.000155 Plastoquinol-9 [cytosol_0] + 1.59 ALPHA-D-GLUCOSE [cytosol_0] + 0.0001 2,3-dimethoxy-5-methyl-6-[(2E,6E,10E,14E,18E,22E,26E,30E)-3,7,11,15,19,23,27,31,35-nonamethylhexatriaconta-2,6,10,14,18,22,26,30,34-nonaen-1-yl]benzene-1,4-diol [cytosol_0] + 0.2271 FRUCTOSE [cytosol_0] => 30 ADP [cytosol_0] + 30 Phosphate [cytosol_0] + 0.218 PPi [cytosol_0] + 0.766 UDP [cytosol_0] + 30 H+ [cytosol_0] + Biomass [cytosol_0]

Biomass reaction Plant Leaf auto biomass: 30 H2O [cytosol_0] + 30.027 ATP [cytosol_0] + 0.0003 NAD [cytosol_0] + 0.00015 NADH [cytosol_0] + 0.0001 NADPH [cytosol_0] + 0.00013 NADP [cytosol_0] + 0.000136 CoA [cytosol_0] + 0.0001 FAD [cytosol_0] + 0.0001 Pyridoxal phosphate [cytosol_0] + 0.000543 S-Adenosyl-L-methionine [cytosol_0] + 0.13 L-Glutamate [cytosol_0] + 0.0757 Oxaloacetate [cytosol_0] + 0.15 Glycine [cytosol_0] + 0.161 L-Alanine [cytosol_0] + 0.026 GTP [cytosol_0] + 0.096 L-Lysine [cytosol_0] + 0.098 L-Aspartate [cytosol_0] + 0.0001 FMN [cytosol_0] + 0.11 L-Arginine [cytosol_0] + 0.026 CTP [cytosol_0] + 0.071 L-Glutamine [cytosol_0] + 0.1 L-Serine [cytosol_0] + 0.0001 TPP [cytosol_0] + 0.0066 L-Ascorbate [cytosol_0] + 0.049 L-Methionine [cytosol_0] + 0.027 UTP [cytosol_0] + 0.024 L-Tryptophan [cytosol_0] + 0.074 L-Phenylalanine [cytosol_0] + 0.049 L-Tyrosine [cytosol_0] + 0.13 Glycerol-3-phosphate [cytosol_0] + 0.029 L-Cysteine [cytosol_0] + 0.0001 Tetrahydrofolate [cytosol_0] + 0.21 Cl- [cytosol_0] + 0.0001 BIOT [cytosol_0] + 0.172 L-Leucine [cytosol_0] + 0.03 dATP [cytosol_0] + 0.038 L-Histidine [cytosol_0] + 0.0001 5-10-Methylenetetrahydrofolate [cytosol_0] + 0.096 L-Proline [cytosol_0] + 0.037 L-Malate [cytosol_0] + 0.056 L-Asparagine [cytosol_0] + 0.013 Citrate [cytosol_0] + 0.127 L-Valine [cytosol_0] + 0.039 L-Lactate [cytosol_0] + 0.096 L-Threonine [cytosol_0] + 0.766 UDP-xylose [cytosol_0] + 0.0001 10-Formyltetrahydrofolate [cytosol_0] + 0.307 K+ [cytosol_0] + 0.329 Palmitate [cytosol_0] + 0.026 dGTP [cytosol_0] + 0.083 L-Isoleucine [cytosol_0] + 0.086 cis-Aconitate [cytosol_0] + 0.0001 5-Methyltetrahydrofolate [cytosol_0] + 0.0001 5-10-Methenyltetrahydrofolate [cytosol_0] + 0.026 dCTP [cytosol_0] + 0.03 TTP [cytosol_0] + 0.015 Oleate [cytosol_0] + 0.55 4-Coumarate [cytosol_0] + 0.001 Phosphopantetheine [cytosol_0] + 0.076 Ferulate [cytosol_0] + 0.011 ocdca [cytosol_0] + 0.0026 beta-Carotene [cytosol_0] + 0.00033 Vitamin E [cytosol_0] + 0.0001 5-Formyltetrahydrofolate [cytosol_0] + 0.000975 Phytonadiol [stroma_0] + 0.0377 beta-D-Ribofuranose [cytosol_0] + 0.000155 Plastoquinol-9 [cytosol_0] + 1.59 ALPHA-D-GLUCOSE [cytosol_0] + 0.0001 2,3-dimethoxy-5-methyl-6-[(2E,6E,10E,14E,18E,22E,26E,30E)-3,7,11,15,19,23,27,31,35-nonamethylhexatriaconta-2,6,10,14,18,22,26,30,34-nonaen-1-yl]benzene-1,4-diol [cytosol_0] + 0.2271 FRUCTOSE [cytosol_0] => 30 ADP [cytosol_0] + 30 Phosphate [cytosol_0] + 0.218 PPi [cytosol_0] + 0.766 UDP [cytosol_0] + 30 H+ [cytosol_0] + Biomass [cytosol_0]